One subsystem of Streptococcus salivarius JIM8777 (Bhagyasri20/ScRNA_seq), a genome-scale metabolic model of Streptococcus salivarius JIM8777: 4 reactions and 5 genes.
The model file names no subsystems; reactions are grouped by the subsystem or pathway that their identifiers have in BiGG, VMH, KEGG or MetaCyc, so a group may be only a fragment of its pathway.

1. Hydroxymethylglutaryl CoA reductase (ir)
   2 H+ + Hydroxymethylglutaryl-CoA + 2 NADH => CoA + (R)-mevalonate + 2 NAD+  (cytosol)
   Genes: g.26457.CDS.513

2. Mevalonate Kinase (ATP) Cytosol
   ATP-energy + (R)-mevalonate => (R)-5-phosphonatomevalonate(3-) + ADP + H+  (cytosol)
   Genes: g.26457.CDS.926 or g.26457.CDS.1892

3. Phosphomevalonate Kinase, Cytosol
   (R)-5-phosphonatomevalonate(3-) + ATP-energy => (R)-5-Diphosphomevalonate + ADP  (cytosol)
   Genes: g.26457.CDS.410

4. Diphosphomevalonate Decarboxylase, Cytosol
   (R)-5-Diphosphomevalonate + ATP-energy => ADP + CO2 + Isopentenyl diphosphate + phosphate  (cytosol)
   Genes: g.26457.CDS.52

Subsystem: Squalene and cholesterol synthesis